One subsystem of GCA_036503815.1 (dienerlab/2026_strain_course), a genome-scale metabolic model of an organism or community that the file does not name: 3 reactions and 1 gene.

1. rxn04674, EC 2.1.1.163
   S-Adenosyl-L-methionine + Demethylphylloquinone → H+ + S-Adenosyl-homocysteine + Vitamin K1  (cytosol)
   Genes: AP027764_1_4425

2. S-adenosylmethione:2-demthylmenaquinole methyltransferase (menaquinone 8), EC 2.1.1.163
   S-Adenosyl-L-methionine + 2-Demethylmenaquinol 8 → H+ + S-Adenosyl-homocysteine + Menaquinol 8  (cytosol)
   Genes: AP027764_1_4425

3. RXN-9220, EC 2.1.1.163
   S-Adenosyl-L-methionine + 2-[(2E,6E,10E,14E,18E)-3,7,11,15,19,23-hexamethyltetracosa-2,6,10,14,18,22-hexaen-1-yl]naphthalene-1,4-diol → H+ + S-Adenosyl-homocysteine + Menaquinol6  (cytosol)
   Genes: AP027764_1_4425

Subsystem: menaquinol-9 biosynthesis